One subsystem of EMBL GEMs Acidaminococcus intestini RyC MR95, a genome-scale metabolic model of Acidaminococcus intestini RyC MR95: 6 reactions and 4 genes.
The model file names no subsystems; reactions are grouped by the subsystem or pathway that their identifiers have in BiGG, VMH, KEGG or MetaCyc, so a group may be only a fragment of its pathway.

reaction | equation | compartment | EC | gene rule | PMID
Galactarate dehydratase | D Galactarate → H2O + 5 Dehydro 4 deoxy D glucarate | cytosol | 4.2.1.42 | garD | -
5 dehydro 4 deoxyglucarate aldolase | 5 Dehydro 4 deoxy D glucarate → Pyruvate + 2 Hydroxy 3 oxopropanoate | cytosol | 4.1.2.20 | - | -
2 hydroxy 3 oxopropionate reductase  NAD | (R)-Glycerate + Nicotinamide adenine dinucleotide ⇌ H+ + Nicotinamide adenine dinucleotide - reduced + 2 Hydroxy 3 oxopropanoate | cytosol | 1.1.1, 1.1.1.60 | NQ562_RS00670 | -
Glucarate dehydratase | D-Glucarate → H2O + 5 Dehydro 4 deoxy D glucarate | cytosol | 4.2.1.40 | NQ562_RS04230 | -
Glyoxalate carboligase | 2 Glyoxylate + H+ → CO2 + 2 Hydroxy 3 oxopropanoate | cytosol | 4.1.1.47 | - | -
Tartrate decarboxylase | H+ + L-tartrate → CO2 + (R)-Glycerate | cytosol | 4.1.1.73 | NQ562_RS02805 | -

Subsystem: Carbohydrates and related molecules